One subsystem of Path2Models BMID000000140217, a genome-scale metabolic model of Janthinobacterium sp. (strain Marseille): 3 reactions and 1 gene.
The model assigns no subsystems; reactions are grouped by the KEGG pathway of their KEGG reaction, so a group may be only a fragment of its pathway. Arrows are two-way because the pipeline did not curate directions.

1. Donor:hydrogen-peroxide oxidoreductase, EC 1.11.1.21, 1.11.1.7
   4-hydroxycinnamyl alcohol <-> p-hydroxyphenyl lignin  (intracellular)
   Genes: mma_1554

2. Donor:hydrogen-peroxide oxidoreductase, EC 1.11.1.21, 1.11.1.7
   coniferol <-> guaiacyl lignin  (intracellular)
   Genes: mma_1554

3. Donor:hydrogen-peroxide oxidoreductase, EC 1.11.1.21, 1.11.1.7
   sinapyl alcohol <-> syringal lignin  (intracellular)
   Genes: mma_1554

Subsystem: Phenylpropanoid biosynthesis